Exchange and demand reactions in an organism or community that the file does not name
Subsystem of iAO358 (opencobra/m_model_collection), a genome-scale metabolic model of an organism or community that the file does not name. It holds 205 reactions.

Boundary reactions, extracellular, enters the system: GLUCext; FRUText; MANNext; SUCRext; TRHLext; SALCext; ARBText; MNTLext; GLUMext; CELBext; LACText; GALCext; MALText; GLCNext; MALAext; RIBext; GLNText; XYLext; XYLANext; ARGext; ORNext; LEUext; ILEext; VALext; BEText; CHOext; GLUext; GABAext; GLNext; ALAext; GLYext; SERext; THRext; LYSext; PHEext; TYRext; TRPext; HISext; CYSext; METext; ASPext; ASNext; PROext; DPEPext; DTEPext; OPEPext; SPRMext; PUTRext; XANext; URAext; CYSText; ADEext; GNNext; HYXNext; THIext; RIBFext; PANext; FOLext; NICOext; BIOText; PYROext; C140ext; C160ext; C180ext; GLYCext; GLYC-3-Pext; LCTText; PYRext; FORMext; AALDext; ETOHext; ACEText; BDOHext; DTYLext; ACTNext; ALCTText; MTTLext; MTALext; 3MOBext; 3MOPext; 4MOPext; HPLext; HPAext; PLCText; PACText; I3Aext; I3Lext; I3CAext; Piext; PPiext; SLFext; NH(3)ext; Na(+)ext; O(2)ext; CO(2)ext; H(+)ext.

Boundary reactions, extracellular, leaves the system: GLUCext; FRUText; MANNext; SUCRext; TRHLext; SALCext; ARBText; MNTLext; GLUMext; CELBext; LACText; GALCext; MALText; GLCNext; MALAext; RIBext; GLNText; XYLext; XYLANext; ARGext; ORNext; LEUext; ILEext; VALext; BEText; CHOext; GLUext; GABAext; GLNext; ALAext; GLYext; SERext; THRext; LYSext; PHEext; TYRext; TRPext; HISext; CYSext; METext; ASPext; ASNext; PROext; DPEPext; DTEPext; OPEPext; SPRMext; PUTRext; XANext; URAext; CYSText; ADEext; GNNext; HYXNext; THIext; RIBFext; PANext; FOLext; NICOext; BIOText; PYROext; C140ext; C160ext; C180ext; GLYCext; GLYC-3-Pext; LCTText; PYRext; FORMext; AALDext; ETOHext; ACEText; BDOHext; DTYLext; ACTNext; ALCTText; MTTLext; MTALext; 3MOBext; 3MOPext; 4MOPext; HPLext; HPAext; PLCText; PACText; I3Aext; I3Lext; I3CAext; Piext; PPiext; SLFext; NH(3)ext; Na(+)ext; O(2)ext; CO(2)ext; H(+)ext.

Boundary reactions, cytoplasm, leaves the system: D-glucose 6-phosphate; D-fructose 6-phosphate; D-glyceraldehyde 3-phosphate; D-ribose 5-phosphate; D-erythrose 4-phosphate; phosphoenolpyruvate; pyruvate; oxaloacetate; acetyl-CoA; glycerone phosphate; succinyl-CoA; 2-oxoglutarate; BIOMASS.